Taurine and hypotaurine metabolism in Escherichia coli 99 0678
Subsystem of AGORA2 Escherichia coli 99 0678, a genome-scale metabolic model of Escherichia coli 99 0678, version 2.01. It holds 3 reactions and 7 genes.

- L-cysteate(1-) + H+ => CO2 + Taurine in the cytosol. 3-Sulfoalanine Carboxy-Lyase (EC 4.1.1.15, 4.1.1.29), encoded by WP_000978640.1 or WP_001295380.1. Rhea 25224; KEGG R01682; MetaNetX MNXR101032.
- L-arginine + Taurine <=> Ornithine + Taurocyamine in the cytosol. L-arginine:taurine amidinotransferase, encoded by BD10_RS22270 or BD10_RS01585 or BD10_RS18070 or BD10_RS08410.
- H2O + Hypotaurine + NAD+ <=> H+ + NADH + Taurine in the cytosol. Hypotaurine:NAD+ Oxidoreductase, encoded by WP_000160811.1. MetaNetX MNXR105333.

Genes: WP_000978640.1, WP_001295380.1, BD10_RS22270, BD10_RS01585, BD10_RS18070, BD10_RS08410, WP_000160811.1